Folate biosynthesis in Acinetobacter calcoaceticus (strain PHEA-2)
Subsystem of Path2Models BMID000000141987, a genome-scale metabolic model of Acinetobacter calcoaceticus (strain PHEA-2). It holds 29 reactions and 29 genes.
The model assigns no subsystems; reactions are grouped by the KEGG pathway of their KEGG reaction, so a group may be only a fragment of its pathway. Arrows are two-way because the pipeline did not curate directions.

1. dihydrofolate:NAD+ oxidoreductase, EC 1.5.1.3
   H(+) + NADH(2-) + folate <-> dihydrofolate(2-) + NAD(+)  (intracellular)
   Genes: folA

2. 5,6,7,8-tetrahydrofolate:NAD+ oxidoreductase, EC 1.5.1.3
   H(+) + NADH(2-) + dihydrofolate(2-) <-> (6S)-5,6,7,8-tetrahydrofolate + NAD(+)  (intracellular)
   Genes: folA

3. 5,6,7,8-tetrahydrofolate:NAD+ oxidoreductase, EC 1.5.1.3
   2 H(+) + 2 NADH(2-) + folate <-> (6S)-5,6,7,8-tetrahydrofolate + 2 NAD(+)  (intracellular)
   Genes: folA

4. 5,6,7,8-tetrahydrofolate:NADP+ oxidoreductase, EC 1.5.1.3
   H(+) + dihydrofolate(2-) + NADPH <-> NADP(+) + (6S)-5,6,7,8-tetrahydrofolate  (intracellular)
   Genes: folA or MetaCyc_GH86_3440_MONOMER

5. dihydrofolate:NADP+ oxidoreductase, EC 1.5.1.3
   H(+) + NADPH + folate <-> dihydrofolate(2-) + NADP(+)  (intracellular)
   Genes: folA

6. 7,8-dihydropteroate:L-glutamate ligase (ADP-forming), EC 6.3.2.12, 6.3.2.17
   H(+) + dihydrofolate(2-) + ADP + phosphate <-> ATP + L-glutamate + 7,8-dihydropteroate  (intracellular)
   Genes: folC or MetaCyc_GH86_2364_MONOMER

7. 2-amino-4-hydroxy-6-hydroxymethyl-7,8-dihydropteridine-diphosphate:4-aminobenzoate 2-amino-4-hydroxydihydropteridine-6-methenyltransferase, EC 2.5.1.15
   2-Amino-4-hydroxy-6-hydroxymethyl-7,8-dihydropteridine diphosphate + 4-aminobenzoate <-> diphosphate(3-) + 7,8-dihydropteroate  (intracellular)
   Genes: BDGL_002121 or MetaCyc_GH86_2149_MONOMER

8. 2-amino-4-hydroxy-6-hydroxymethyl-7,8-dihydropteridine:4-aminobenzoate 2-amino-4-hydroxydihydropteridine-6-methenyltransferase, EC 2.5.1.15
   H2O + 7,8-dihydropteroate <-> 4-aminobenzoate + 2-amino-6-(hydroxymethyl)-7,8-dihydropteridin-4-ol  (intracellular)
   Genes: BDGL_002121

9. ATP:2-amino-4-hydroxy-6-hydroxymethyl-7,8-dihydropteridine 6'-pyrophosphotransferase, EC 2.7.6.3
   H(+) + 2-Amino-4-hydroxy-6-hydroxymethyl-7,8-dihydropteridine diphosphate + AMP <-> ATP + 2-amino-6-(hydroxymethyl)-7,8-dihydropteridin-4-ol  (intracellular)
   Genes: BDGL_001629 or folK or MetaCyc_GH86_1641_MONOMER or MetaCyc_GH86_3562_MONOMER

10. 2-amino-4-hydroxy-6-(D-erythro-1,2,3-trihydroxypropyl)-7,8-dihydropteridine glycolaldehyde-lyase, EC 4.1.2.25
   7,8-dihydroneopterin <-> glycolaldehyde + 2-amino-6-(hydroxymethyl)-7,8-dihydropteridin-4-ol  (intracellular)
   Genes: folB or MetaCyc_GH86_1642_MONOMER

11. 4-amino-4-deoxychorismate pyruvate-lyase, EC 4.1.3.38
   H(+) + pyruvate + 4-aminobenzoate <-> 4-amino-4-deoxychorismate(1-)  (intracellular)
   Genes: pabC or MetaCyc_GH86_2023_MONOMER

12. chorismate:L-glutamine aminotransferase, EC 2.6.1.85
   chorismate(2-) + L-glutamine zwitterion <-> 4-amino-4-deoxychorismate(1-) + L-glutamate  (intracellular)
   Genes: pabB or MetaCyc_GH86_161_MONOMER or MetaCyc_GH86_1575_MONOMER or MetaCyc_GH86_1603_MONOMER or MetaCyc_GH86_3609_MONOMER

13. Tetrahydrofolyl-[Glu](n):L-glutamate gamma-ligase (ADP-forming), EC 6.3.2.17
   Tetrahydrofolyl-[Glu](n) + ATP + L-glutamate <-> Tetrahydrofolyl-[Glu](n) + ADP + phosphate  (intracellular)
   Genes: folC

14. Tetrahydrofolate:L-glutamate gamma-ligase (ADP-forming), EC 6.3.2.17
   ATP + (6S)-5,6,7,8-tetrahydrofolate + L-glutamate <-> a tetrahydrofolate-glutamate + ADP + phosphate  (intracellular)
   Genes: folC

15. GTP 8,9-lyase (cyclic pyranopterin monophosphate-forming), EC 4.1.99.18
   H2O + GTP <-> diphosphate(3-) + cyclic pyranopterin monophosphate hydrate  (intracellular)
   Genes: moaA

16. R09395
   cyclic pyranopterin monophosphate hydrate + 2 a sulfur acceptor <-> Molybdopterin  (intracellular)
   Genes: moaE

17. R04638, EC 3.6.1.-, 3.6.1.n4
   H2O + 7,8-dihydroneopterin 3'-triphosphate(4-) <-> H(+) + diphosphate(3-) + 7,8-dihydroneopterin 3'-phosphate(2-)  (intracellular)

18. R04621, EC 3.6.1.-
   phosphate + 7,8-dihydroneopterin <-> 7,8-dihydroneopterin 3'-phosphate(2-) + H2O  (intracellular)

19. 5,6,7,8-tetrahydrofolate:NADP+ oxidoreductase, EC 1.5.1.3
   2 H(+) + 2 NADPH + folate <-> 2 NADP(+) + (6S)-5,6,7,8-tetrahydrofolate  (intracellular)
   Genes: folA

20. 7-aminomethyl-7-carbaguanine:NADP+ oxidoreductase, EC 1.7.1.13
   3 H(+) + 7-cyano-7-deazaguanine + 2 NADPH <-> 7-ammoniomethyl-7-deazaguanine + 2 NADP(+)  (intracellular)
   Genes: queF or MetaCyc_GH86_1826_MONOMER

21. GTP 8,9-hydrolase, EC 3.5.4.16
   H(+) + H2O + GTP <-> Formamidopyrimidine nucleoside triphosphate  (intracellular)
   Genes: folE

22. formamidopyrimidine nucleoside triphosphate amidohydrolase, EC 3.5.4.16
   H2O + Formamidopyrimidine nucleoside triphosphate <-> 2 H(+) + formate + triaminopyrimidine triphosphate  (intracellular)
   Genes: folE

23. 2,5-Diaminopyrimidine nucleoside triphosphate mutase, EC 3.5.4.16
   H(+) + triaminopyrimidine triphosphate <-> 2,5-Diamino-6-(5'-triphosphoryl-3',4'-trihydroxy-2'-oxopentyl)- amino-4-oxopyrimidine  (intracellular)
   Genes: folE

24. 2-Amino-4-hydroxy-6-(erythro-1,2,3-trihydroxypropyl) dihydropteridine triphosphate hydrolase, EC 3.5.4.16
   H(+) + H2O + 7,8-dihydroneopterin 3'-triphosphate(4-) <-> 2,5-Diamino-6-(5'-triphosphoryl-3',4'-trihydroxy-2'-oxopentyl)- amino-4-oxopyrimidine  (intracellular)
   Genes: folE

25. 7-carboxy-7-carbaguanine:ammonia ligase (ADP-forming), EC 6.3.4.20
   H(+) + H2O + 7-cyano-7-deazaguanine + ADP + phosphate <-> NH4(+) + ATP + 7-carboxy-7-deazaguanine  (intracellular)
   Genes: queC

26. 6-carboxy-5,6,7,8-tetrahydropterin ammonia-lyase, EC 4.3.99.3
   H(+) + 6-carboxy-5,6,7,8-tetrahydropterin <-> NH4(+) + 7-carboxy-7-deazaguanine  (intracellular)
   Genes: queE

27. 2-Amino-4-hydroxy-6-(erythro-1,2,3-trihydroxypropyl) dihydropteridine triphosphate phosphohydrolase (alkaline optimum), EC 3.1.3.1
   3 H2O + 7,8-dihydroneopterin 3'-triphosphate(4-) <-> 2 H(+) + 3 phosphate + 7,8-dihydroneopterin  (intracellular)
   Genes: phoD

28. 2-amino-4-hydroxy-6-(erythro-1,2,3-trihydroxypropyl) dihydropteridine triphosphate lyase, EC 4.2.3.12
   H(+) + triphosphate(4-) + 6-pyruvoyl-5,6,7,8-tetrahydropterin <-> H(+) + 7,8-dihydroneopterin 3'-triphosphate(4-)  (intracellular)
   Genes: BDGL_000956 or MetaCyc_GH86_968_MONOMER

29. 7,8-dihydroneopterin 3'-triphosphate acetaldehyde-lyase (6-carboxy-5,6,7,8-tetrahydropterin and triphosphate-forming), EC 4.1.2.50
   H(+) + H2O + 7,8-dihydroneopterin 3'-triphosphate(4-) <-> 2 H(+) + 6-carboxy-5,6,7,8-tetrahydropterin + triphosphate(4-) + acetaldehyde  (intracellular)
   Genes: BDGL_000956

Genes: folA, MetaCyc_GH86_3440_MONOMER, pabB, MetaCyc_GH86_161_MONOMER, MetaCyc_GH86_1575_MONOMER, MetaCyc_GH86_1603_MONOMER, MetaCyc_GH86_3609_MONOMER, pabC, MetaCyc_GH86_2023_MONOMER, folC, MetaCyc_GH86_2364_MONOMER, BDGL_002121, MetaCyc_GH86_2149_MONOMER, BDGL_001629, folK, MetaCyc_GH86_1641_MONOMER, MetaCyc_GH86_3562_MONOMER, folB, MetaCyc_GH86_1642_MONOMER, folE, phoD, BDGL_000956, MetaCyc_GH86_968_MONOMER, moaA, moaE, queE, queC, queF, MetaCyc_GH86_1826_MONOMER